The Consensus Genome-Scale Metabolic Model of Yeast (hongzhonglu/digital_cell_course): Folate biosynthesis
Organism: Saccharomyces cerevisiae S288C
10 reactions and 8 genes.

1. 4-amino-4-deoxychorismate synthase, EC 2.6.1.85
   chorismate + L-glutamine -> 4-amino-4-deoxychorismate + L-glutamate  (cytoplasm)
   Genes: ABZ1
   KEGG R01716; MetaNetX MNXR95440

2. 4-aminobenzoate synthase, EC 4.1.3.38
   4-amino-4-deoxychorismate -> 4-aminobenzoate + H+ + pyruvate  (cytoplasm)
   Genes: ABZ2
   KEGG R05553; MetaNetX MNXR95436

3. dihydrofolate synthase, EC 6.3.2.12
   7,8-dihydropteroate + ATP + L-glutamate -> ADP + dihydrofolic acid + H+ + phosphate  (cytoplasm)
   Genes: FOL3
   Evidence: PMID 11731153
   KEGG R02237; MetaNetX MNXR140043
   Note: MetaNetX ID curated (PR #220)

4. dihydrofolate reductase, EC 1.5.1.3
   dihydrofolic acid + H+ + NADPH -> NADP(+) + THF  (cytoplasm)
   Genes: DFR1
   KEGG R00939; MetaNetX MNXR97401

5. dihydroneopterin aldolase, EC 2.5.1.15, 2.7.6.3, 4.1.2.25
   7,8-dihydroneopterin -> 2-amino-6-(hydroxymethyl)-7,8-dihydropteridin-4-ol + glycolaldehyde  (mitochondrion)
   Genes: FOL1
   KEGG R03504; MetaNetX MNXR97415

6. dihydropteroate synthase, EC 2.5.1.15, 2.7.6.3, 4.1.2.25
   2-amino-6-(hydroxymethyl)-7,8-dihydropteridin-4-ol + 4-aminobenzoate -> 7,8-dihydropteroate + H2O  (mitochondrion)
   Genes: FOL1
   KEGG R03066; MetaNetX MNXR140386
   Note: MetaNetX ID curated (PR #220)

7. GTP cyclohydrolase I, EC 3.5.4.16
   GTP + H2O -> 7,8-dihydroneopterin 3'-triphosphate + formate + H+  (cytoplasm)
   Genes: FOL2
   KEGG R00424; MetaNetX MNXR100453

8. alkaline phosphatase (dihydroneopterin), EC 3.1.3.1, 3.1.3.54, 3.1.7.6
   7,8-dihydroneopterin 3'-triphosphate + 3 H2O -> 7,8-dihydroneopterin + 2 H+ + 3 phosphate  (cytoplasm)
   Genes: PHO8
   KEGG R04620; MetaNetX MNXR139295
   Note: MetaNetX ID curated (PR #220)

9. dihydroneopterin triphosphate pyrophosphatase
   7,8-dihydroneopterin 3'-triphosphate + H2O -> 7,8-dihydroneopterin 3'-phosphate + diphosphate + H+  (cytoplasm)
   KEGG R04638; MetaNetX MNXR97680

10. dihydroneopterin monophosphate dephosphorylase, EC 3.6.-.-
   7,8-dihydroneopterin 3'-phosphate + H2O -> 7,8-dihydroneopterin + phosphate  (cytoplasm)
   Genes: GET3
   KEGG R04621; MetaNetX MNXR126238
   Note: MetaNetX ID curated (PR #220)